One subsystem of SRR9206107.asm1 (Gibbons-Lab/2021_microbiome_course_data), a genome-scale metabolic model of an organism or community that the file does not name: 28 reactions and 12 genes.
The model file names no subsystems; reactions are grouped by the subsystem or pathway that their identifiers have in BiGG, VMH, KEGG or MetaCyc, so a group may be only a fragment of its pathway.

1. 3 hydroxyacyl CoA dehydratase  3 hydroxy  4Z  decenyl CoA
   3 Hydroxy 4Z decenoyl CoA ⇌ 2 trans 4 cis decadienoyl CoA + H2O  (cytosol)
   Genes: k141_86_87

2. Linoleoyl-CoA hydrolase (18:2(9Z,12Z)), EC 3.1.2.2
   H2O + Linoleic coenzyme A → CoA + H+ + Linoleic acid (all cis C18:2) n-6  (cytosol)

3. Fatty acid  CoA ligase  tetradecenoate, EC 6.2.1.3
   ATP + CoA + Tetradecenoate (n-C14:1) → AMP + Diphosphate + Tetradecenoyl-CoA (n-C14:1CoA)  (cytosol)
   Genes: k141_100_121 or k141_100_150 or k141_106_77 or k141_15_44 or k141_31_70 or k141_7_22

4. Fatty acid  CoA ligase  hexanoate
   ATP + CoA + Hexanoate (n-C6:0) → AMP + Hexanoyl-CoA (n-C6:0CoA) + Diphosphate  (cytosol)
   Genes: k141_100_121 or k141_100_150

5. Fatty acid  CoA ligase  heptanoate transport via vectoral Co A coupling
   ATP [cytosol] + CoA [cytosol] + H+ [periplasm] + Heptanoate [periplasm] → AMP [cytosol] + H+ [cytosol] + Heptanoyl-COA [cytosol] + Diphosphate [cytosol]
   Genes: k141_100_121 or k141_100_150 or k141_50_107

6. Acyl CoA dehydrogenase  heptanoyl CoA
   FAD + Heptanoyl-COA + 2 H+ ⇌ FADH2 + Hep 2 enoyl CoA  (cytosol)

7. Fatty acid CoA thioesterase  heptanoate
   H2O + Heptanoyl-COA → CoA + H+ + Heptanoate  (cytosol)

8. Acyl-CoA synthetase (7:0)
   ATP + CoA + Heptanoate → AMP + Heptanoyl-COA + Diphosphate  (cytosol)
   Genes: k141_100_121 or k141_100_150 or k141_106_77

9. Fatty acid  CoA ligase  Phenyl pentanoate transport via vectoral Co A coupling
   ATP [cytosol] + CoA [cytosol] + H+ [periplasm] + 5 phenylvaleric acid [periplasm] → AMP [cytosol] + H+ [cytosol] + Diphosphate [cytosol] + Phenyl Pentanoyl CoA Phe C50CoA [cytosol]
   Genes: k141_100_121 or k141_100_150 or k141_50_107

10. Acyl CoA dehydrogenase  Phenylpentanoyl CoA
   FAD + Phenyl Pentanoyl CoA Phe C50CoA + 2 H+ ⇌ FADH2 + Phenyl pent 2 enoyl CoA  (cytosol)

11. Fatty acid  CoA ligase  Phenyl hexanoate transport via vectoral Co A coupling
   ATP [cytosol] + CoA [cytosol] + H+ [periplasm] + 6 Phenylhexanoic acid [periplasm] → AMP [cytosol] + H+ [cytosol] + Phenyl Hexanoyl CoA Phe C160CoA [cytosol] + Diphosphate [cytosol]
   Genes: k141_100_121 or k141_100_150 or k141_50_107

12. Acyl CoA dehydrogenase  Phenylhexanoyl CoA
   FAD + Phenyl Hexanoyl CoA Phe C160CoA + 2 H+ ⇌ FADH2 + Phenyl hexa 2 enoyl CoA  (cytosol)

13. Fatty acid  CoA ligase  Phenyl heptanoate transport via vectoral Co A coupling
   ATP [cytosol] + CoA [cytosol] + H+ [periplasm] + 7 Phenylheptanoic acid [periplasm] → AMP [cytosol] + H+ [cytosol] + Phenyl Heptanoyl CoA Phe C70CoA [cytosol] + Diphosphate [cytosol]
   Genes: k141_100_121 or k141_100_150 or k141_50_107

14. Acyl CoA dehydrogenase  Phenylheptanoyl CoA
   FAD + Phenyl Heptanoyl CoA Phe C70CoA + 2 H+ ⇌ FADH2 + Phenyl hepta 2 enoyl CoA  (cytosol)

15. Fatty acid  CoA ligase  Phenyl octanoate transport via vectoral Co A coupling
   ATP [cytosol] + CoA [cytosol] + H+ [periplasm] + 8 Phenyloctanoic acid [periplasm] → AMP [cytosol] + H+ [cytosol] + Phenyl Octanoyl CoA Phe C80CoA [cytosol] + Diphosphate [cytosol]
   Genes: k141_100_121 or k141_100_150 or k141_50_107

16. Acyl CoA dehydrogenase  Phenyloctanoyl CoA
   FAD + Phenyl Octanoyl CoA Phe C80CoA + 2 H+ ⇌ FADH2 + Phenyl octa 2 enoyl CoA  (cytosol)

17. FAO11
   ATP + 8 CoA + 6 FAD + 7 H2O + Hexadecenoate (n-C16:1) + 7 NAD+ → 8 Acetyl-CoA + AMP + 6 FADH2 + 7 H+ + 7 NADH + Diphosphate  (cytosol)

18. Fatty acid synthase  n C140, EC 2.3.1.85
   Dodecanoate (n-C12:0) + 3 H+ + Malonyl CoA + 2 NADPH → CO2 + CoA + H2O + 2 NADP+ + Tetradecanoate (n-C14:0)  (cytosol)
   Genes: k141_104_35

19. Fatty acid oxidation (tetradecanoate)
   ATP + 7 CoA + 6 FAD + 6 H2O + 6 NAD+ + Tetradecanoate (n-C14:0) → 7 Acetyl-CoA + AMP + 6 FADH2 + 6 H+ + 6 NADH + Diphosphate  (cytosol)

20. 3 hydroxyacyl CoA dehydrogenase  3 oxo  4Z  decenyl CoA
   3 Hydroxy 4Z decenoyl CoA + NAD+ → 3 oxo 4Z decenoyl CoA + H+ + NADH  (cytosol)

21. Long-Chain-Fatty-Acid Coenzyme A Ligase
   ATP + CoA + Dodecanoate (n-C12:0) → AMP + Dodecanoyl-CoA (n-C12:0CoA) + Diphosphate  (cytosol)
   Genes: k141_100_121 or k141_100_150 or k141_106_77 or k141_31_70 or k141_7_22

22. Palmitoyl Coenzyme A Hydrolase
   H2O + Vaccenyl coenzyme A → CoA + H+ + Vaccenic acid  (cytosol)

23. Malonyl-CoA Decarboxylase cytoplasmic, EC 4.1.1.9
   H+ + Malonyl CoA → Acetyl-CoA + CO2  (cytosol)
   Genes: k141_7_311 and k141_86_320 and k141_90_52

24. PLIPA1E180, EC 3.1.1.32
   H2O + Phosphatidylethanolamine (dioctadecanoyl, n-C18:0) → 2-Acyl-sn-glycero-3-phosphoethanolamine (n-C18:0) + H+ + Octadecanoate (n-C18:0)  (cytosol)

25. Fatty acid CoA thioesterase  pentanoate
   H2O + Pentanoyl-CoA → CoA + H+ + Pentanoate  (cytosol)

26. Fatty acid  CoA ligase  pentanoate
   ATP + CoA + Pentanoate → AMP + Diphosphate + Pentanoyl-CoA  (cytosol)
   Genes: k141_100_121 or k141_100_150

27. Fatty acid CoA thioesterase  nonanoate
   H2O + Nonanoyl CoA → CoA + H+ + Nonanoate  (cytosol)

28. Fatty acid  CoA ligase  nonanoic acid
   ATP + CoA + Nonanoate → AMP + Nonanoyl CoA + Diphosphate  (cytosol)
   Genes: k141_100_121 or k141_100_150

Subsystem: Fatty Acid Metabolism